# Cardiolipin Biosynthesis CL(16:0/i-16:0/i-20:0/a-21:0) (SMP0208714)

Organism: Homo sapiens
Category: Metabolite Pathway / Metabolic

## Reactions among these elements
1. Dihydroxyacetone phosphate + NADH => Glycerol 3-phosphate + NAD; catalyst: Glycerol-3-phosphate dehydrogenase [NAD(+)], cytoplasmic (GPD1)

## Proteins
Glycerol-3-phosphate dehydrogenase [NAD(+)], cytoplasmic (GPD1, P21695); 1-Acyl-sn-glycerol-3-phosphate acyltransferase epsilon (AGPAT5, Q9NUQ2); Phosphatidate cytidylyltransferase 2 (CDS2, O95674); CDP-diacylglycerol--glycerol-3-phosphate 3-phosphatidyltransferase, mitochondrial (PGS1, Q32NB8); Phosphatidylglycerophosphatase and protein-tyrosine phosphatase 1 (PTPMT1, Q8WUK0); Cardiolipin synthase (CRLS1, Q9UJA2); Glycerol-3-phosphate acyltransferase

## Genes in the diagram
GPAM

## Metabolites
CDP-DG(i-20:0/a-21:0); Coenzyme A; Cytidine monophosphate; Cytidine triphosphate; Dihydroxyacetone phosphate; Glycerol 3-phosphate; Hydrogen Ion; Isohexadecanoyl-CoA; LysoPA(16:0/0:0); NAD; NADH; PG(16:0/16:0); Phosphate; Pyrophosphate; Water

## Summary
Cardiolipin (CL) is an important component of the inner mitochondrial membrane where it constitutes about 20% of the total lipid composition. It is essential for the optimal function of numerous enzymes that are involved in mitochondrial energy metabolism (Wikipedia). Cardiolipin biosynthesis occurs mainly in the mitochondria, but there also exists an alternative synthesis route for CDP-diacylglycerol that takes place in the endoplasmic reticulum. This second route may supplement this pathway. All membrane-localized enzymes are coloured dark green in the image. First, dihydroxyacetone phosphate (or glycerone phosphate) from glycolysis is used by the cytosolic enzyme glycerol-3-phosphate dehydrogenase [NAD(+)] to synthesize sn-glycerol 3-phosphate. Second, the mitochondrial outer membrane enzyme glycerol-3-phosphate acyltransferase esterifies an acyl-group to the sn-1 position of sn-glycerol 3-phosphate to form 1-acyl-sn-glycerol 3-phosphate (lysophosphatidic acid or LPA). Third, the enzyme 1-acyl-sn-glycerol-3-phosphate acyltransferase converts LPA into phosphatidic acid (PA or 1,2-diacyl-sn-glycerol 3-phosphate) by esterifying an acyl-group to the sn-2 position of the glycerol backbone. PA is then transferred to the inner mitochondrial membrane to continue cardiolipin synthesis. Fourth, magnesium-dependent phosphatidate cytidylyltransferase catalyzes the conversion of PA into CDP-diacylglycerol. Fifth, CDP-diacylglycerol--glycerol-3-phosphate 3-phosphatidyltransferase synthesizes phosphatidylglycerophosphate (PGP). Sixth, phosphatidylglycerophosphatase and protein-tyrosine phosphatase dephosphorylates PGP to form phosphatidylglycerol (PG). Last, cardiolipin synthase catalyzes the synthesis of cardiolipin by transferring a phosphatidyl group from a second CDP-diacylglycerol to PG. It requires a divalent metal cation cofactor.

## References
PMID 16678169, PMID 21173190, PMID 22409430, PMID 18238778, PMID 24549054, PMID 7772607, PMID 14702039, PMID 17974005